Pentose phosphate pathway in Escherichia coli 95 1288
Subsystem of AGORA2 Escherichia coli 95 1288, a genome-scale metabolic model of Escherichia coli 95 1288, version 2.01. It holds 27 reactions and 34 genes.

1. 5-dehydro-D-gluconate reductase, EC 1.1.1.69
   5-Dehydro-D-gluconate + H+ + NADPH ⇌ D-gluconate + NADP+  (cytosol)

2. gluconokinase, EC 2.7.1.12
   ATP + D-gluconate → 6-Phospho-D-gluconate + ADP + H+  (cytosol)
   Genes: (BE14_RS05900 or WP_000108330.1) or (BE14_RS05900 or WP_000108330.1)

3. 6-phosphogluconate dehydratase, EC 4.2.1.12
   6-Phospho-D-gluconate → 2-Dehydro-3-deoxy-D-gluconate 6-phosphate + H2O  (cytosol)
   Genes: 1005407.3.2148_2.peg

4. 2-dehydro-3-deoxy-phosphogluconate aldolase, EC 4.1.2.14
   2-Dehydro-3-deoxy-D-gluconate 6-phosphate → Glyceraldehyde 3-phosphate + Pyruvate  (cytosol)

5. 2-Deoxy-D-ribose-5-phosphate acetaldehyde-lyase, EC 4.1.2.4
   2-deoxy-D-ribose 5-phosphate(2-) ⇌ Acetaldehyde + Glyceraldehyde 3-phosphate  (cytosol)
   Genes: BE14_RS00755

6. Transaldolase, EC 2.2.1.2
   Glyceraldehyde 3-phosphate + Sedoheptulose 7-phosphate ⇌ D-Erythrose 4-phosphate + D-Fructose 6-phosphate  (cytosol)
   Genes: 1005407.3.2860_41.peg or 1005407.3.4891_41.peg

7. Sedoheptulose 1,7-bisphosphate D-glyceraldehyde-3-phosphate-lyase, EC 4.1.2.13
   Sedoheptulose 1,7-bisphosphate ⇌ Dihydroxyacetone phosphate + D-Erythrose 4-phosphate  (cytosol)
   Genes: (BE14_RS29605 or BE14_RS08085) or BE14_RS12280 or WP_000440775.1

8. Transketolase, EC 2.2.1.1
   D-Erythrose 4-phosphate + D-xylulose 5-phosphate(2-) ⇌ D-Fructose 6-phosphate + Glyceraldehyde 3-phosphate  (cytosol)
   Genes: 1005407.3.2861_42.peg or 1005407.3.3337_42.peg

9. D-xylulose-5-phosphate:thiamin diphosphate glycolaldehydetransferase
   H+ + Thiamine diphosphate + D-xylulose 5-phosphate(2-) ⇌ alpha,beta-Dihydroxyethyl-ThDP + Glyceraldehyde 3-phosphate  (cytosol)
   Genes: WP_000006821.1

10. Transketolase, EC 2.2.1.1
   alpha-D-Ribose 5-phosphate + D-xylulose 5-phosphate(2-) ⇌ Glyceraldehyde 3-phosphate + Sedoheptulose 7-phosphate  (cytosol)
   Genes: 1005407.3.2861_42.peg or 1005407.3.3337_42.peg

11. ATPSedoheptulose 7-phosphate 1-phosphotransferase, EC 2.7.1.11
   ATP + Sedoheptulose 7-phosphate → ADP + H+ + Sedoheptulose 1,7-bisphosphate  (cytosol)
   Genes: BE14_RS03150

12. Phosphogluconate Dehydrogenase, EC 1.1.1.351, 1.1.1.44
   6-Phospho-D-gluconate + NADP+ → CO2 + NADPH + D-ribulose 5-phosphate(2-)  (cytosol)
   Genes: 1005407.3.2360_18.peg

13. Ribulose 5-Phosphate 3-Epimerase, EC 5.1.3.1
   D-ribulose 5-phosphate(2-) ⇌ D-xylulose 5-phosphate(2-)  (cytosol)
   Genes: WP_000816280.1 or BE14_RS06180

14. Ribose-5-Phosphate Isomerase, EC 5.3.1.6
   alpha-D-Ribose 5-phosphate ⇌ D-ribulose 5-phosphate(2-)  (cytosol)

15. Deoxyribokinase, EC 2.7.1.15
   ATP + 2-deoxy-D-ribose → 2-deoxy-D-ribose 5-phosphate(2-) + ADP + H+  (cytosol)
   Genes: WP_000621641.1

16. 2-Deoxy-D-Ribose 1-Phosphate 1, 5-Phosphomutase Ec:5.4.2.7
   2-Deoxy-D-ribose 1-phosphate ⇌ 2-deoxy-D-ribose 5-phosphate(2-)  (cytosol)
   Genes: (WP_000816471.1 or BE14_RS00745) or BE14_RS01790

17. glucose 6-phosphate dehydrogenase
   D-Glucose 6-phosphate + NADP+ → 6-phospho-D-glucono-1,5-lactone + H+ + NADPH  (cytosol)
   Genes: BE14_RS13535 or WP_000301737.1

18. 6-Phosphogluconolactonase, EC 3.1.1.31
   6-phospho-D-glucono-1,5-lactone + H2O → 6-Phospho-D-gluconate + H+  (cytosol)
   Genes: 1005407.3.2488_32.peg

19. Glucose dehydrogenase (ubiquinone-8 as acceptor), periplasmatic
   D-glucose [periplasm] + H2O [periplasm] + Ubiquinone-8 [cytosol] → D-gluconate [periplasm] + H+ [periplasm] + Ubiquinol-8 [cytosol]

20. ATP:Sedoheptulose 1-Phosphotransferase, EC 2.7.1.3
   Sedoheptulose + ATP ⇌ Sedoheptulose 1-phosphate + ADP + H+  (cytosol)
   Genes: BE14_RS02855

21. L-idonate 5-dehydrogenase, EC 1.1.1.264
   5-Dehydro-D-gluconate + H+ + NADH ⇌ L-Idonate + NAD+  (cytosol)

22. Phosphopentomutase, EC 5.4.2.-, 5.4.2.2, 5.4.2.7
   alpha-D-Ribose 1-phosphate ⇌ alpha-D-Ribose 5-phosphate  (cytosol)
   Genes: (BE14_RS00745 or WP_000816471.1) or (BE14_RS16140 or WP_000775783.1) or BE14_RS01790

23. Phosphoribosylpyrophosphate Synthetase, EC 2.7.6.1
   ATP + alpha-D-Ribose 5-phosphate ⇌ AMP + H+ + 5-Phospho-alpha-D-ribose 1-diphosphate  (cytosol)
   Genes: BE14_RS17080 or WP_001298109.1

24. Ribokinase, EC 2.7.1.15
   ATP + D-ribose → ADP + H+ + alpha-D-Ribose 5-phosphate  (cytosol)
   Genes: WP_000621641.1

25. D-Ribulokinase, EC 2.7.1.47
   ATP + D-ribulose → ADP + H+ + D-ribulose 5-phosphate(2-)  (cytosol)
   Genes: (WP_000951872.1 or BE14_RS23910) or (WP_001195634.1 or BE14_RS12245)

26. L-ribulokinase (L-ribulose), EC 2.7.1.16
   ATP + L-Ribulose → ADP + H+ + L-Ribulose 5-phosphate  (cytosol)
   Genes: WP_000951872.1 or BE14_RS23910

27. Xylulokinase, EC 2.7.1.17
   ATP + D-xylulose → ADP + H+ + D-xylulose 5-phosphate(2-)  (cytosol)
   Genes: BE14_RS05050